A KEGG organism pathway
Organism: Planctomyces sp. SH-PL14 (Prokaryotes > Bacteria > Planctomycetota > Planctomyces)
Derived from the reference map by orthology, which does not show that the pathway is active here.

Reactions:
* 3-Chloro-2-methyldienelactone => 3-Chloro-2-methylmaleylacetate. 3-Chloro-2-methyldienelactone + H2O <=> 3-Chloro-2-methylmaleylacetate (R09220, EC 3.1.1.45). Catalysed by carboxymethylenebutenolidase: clcD (VT03_24220).
* 2-Chloro-5-methyl-cis-dienelactone => 2-Chloro-5-methylmaleylacetate. 2-Chloro-5-methyl-cis-dienelactone + H2O <=> 2-Chloro-5-methylmaleylacetate (R09222, EC 3.1.1.45). Catalysed by carboxymethylenebutenolidase: clcD.

The pathway described above: Toluene degradation - Planctomyces sp. SH-PL14
KEGG pathway pls00623
Class: Metabolism > Xenobiotics biodegradation and metabolism
